Cardiolipin Biosynthesis CL(13:0/14:0/15:0/20:0) (SMP0666213)

Organism: Rattus norvegicus
Category: Metabolite Pathway / Metabolic
Propagated by homology from SMP0225524

Summary
Cardiolipin (CL) is an important component of the inner mitochondrial membrane where it constitutes about 20% of the total lipid composition. It is essential for the optimal function of numerous enzymes that are involved in mitochondrial energy metabolism (Wikipedia). Cardiolipin biosynthesis occurs mainly in the mitochondria, but there also exists an alternative synthesis route for CDP-diacylglycerol that takes place in the endoplasmic reticulum. This second route may supplement this pathway. All membrane-localized enzymes are coloured dark green in the image. First, dihydroxyacetone phosphate (or glycerone phosphate) from glycolysis is used by the cytosolic enzyme glycerol-3-phosphate dehydrogenase [NAD(+)] to synthesize sn-glycerol 3-phosphate. Second, the mitochondrial outer membrane enzyme glycerol-3-phosphate acyltransferase esterifies an acyl-group to the sn-1 position of sn-glycerol 3-phosphate to form 1-acyl-sn-glycerol 3-phosphate (lysophosphatidic acid or LPA). Third, the enzyme 1-acyl-sn-glycerol-3-phosphate acyltransferase converts LPA into phosphatidic acid (PA or 1,2-diacyl-sn-glycerol 3-phosphate) by esterifying an acyl-group to the sn-2 position of the glycerol backbone. PA is then transferred to the inner mitochondrial membrane to continue cardiolipin synthesis. Fourth, magnesium-dependent phosphatidate cytidylyltransferase catalyzes the conversion of PA into CDP-diacylglycerol. Fifth, CDP-diacylglycerol--glycerol-3-phosphate 3-phosphatidyltransferase synthesizes phosphatidylglycerophosphate (PGP). Sixth, phosphatidylglycerophosphatase and protein-tyrosine phosphatase dephosphorylates PGP to form phosphatidylglycerol (PG). Last, cardiolipin synthase catalyzes the synthesis of cardiolipin by transferring a phosphatidyl group from a second CDP-diacylglycerol to PG. It requires a divalent metal cation cofactor.

References
PMID 15057822, PMID 22673903, PMID 15489334, PMID 15632090